# Cardiolipin Biosynthesis CL(i-13:0/i-24:0/i-13:0/18:2(9Z,11Z)) (SMP0060627, PW061577)

Organism: Homo sapiens
Category: Disease

## Description
Cardiolipin (CL) is an important component of the inner mitochondrial membrane where it constitutes about 20% of the total lipid composition. It is essential for the optimal function of numerous enzymes that are involved in mitochondrial energy metabolism. (Wikipedia) Cardiolipin biosynthesis occurs mainly in the mitochondria, but there also exists an alternative synthesis route for CDP-diacylglycerol that takes place in the endoplasmic reticulum. This second route may supplement this pathway. All membrane-localized enzymes are coloured dark green in the image. First, dihydroxyacetone phosphate (or glycerone phosphate) from glycolysis is used by the cytosolic enzyme glycerol-3-phosphate dehydrogenase [NAD(+)] to synthesize sn-glycerol 3-phosphate. Second, the mitochondrial outer membrane enzyme glycerol-3-phosphate acyltransferase esterifies an acyl-group to the sn-1 position of sn-glycerol 3-phosphate to form 1-acyl-sn-glycerol 3-phosphate (lysophosphatidic acid or LPA). Third, the enzyme 1-acyl-sn-glycerol-3-phosphate acyltransferase converts LPA into phosphatidic acid (PA or 1,2-diacyl-sn-glycerol 3-phosphate) by esterifying an acyl-group to the sn-2 position of the glycerol backbone. PA is then transferred to the inner mitochondrial membrane to continue cardiolipin synthesis. Fourth, magnesium-dependent phosphatidate cytidylyltransferase catalyzes the conversion of PA into CDP-diacylglycerol. Fifth, CDP-diacylglycerol--glycerol-3-phosphate 3-phosphatidyltransferase synthesizes phosphatidylglycerophosphate (PGP). Sixth, phosphatidylglycerophosphatase and protein-tyrosine phosphatase dephosphorylates PGP to form phosphatidylglycerol (PG). Last, cardiolipin synthase catalyzes the synthesis of cardiolipin by transferring a phosphatidyl group from a second CDP-diacylglycerol to PG. It requires a divalent metal cation cofactor. Newly synthesized cardiolipins undergo remodeling, a process carried out by the enzyme tafazzin. A mutated tafazzin gene disrupts this post-synthetic remodeling and causes Barth syndrome (BTHS), an X-linked human disease (PMID: 16973164). BTHS patients seem to lack acyl specificity and consequently, many potential cardiolipin species can exist (PMID: 16226238).

## Proteins
Phosphatidate cytidylyltransferase 2 (CDS2, O95674); Cardiolipin synthase (CRLS1, Q9UJA2); CDP-diacylglycerol--glycerol-3-phosphate 3-phosphatidyltransferase, mitochondrial (PGS1, Q32NB8); Glycerol-3-phosphate acyltransferase 1, mitochondrial (GPAM, Q9HCL2); Glycerol-3-phosphate dehydrogenase [NAD(+)], cytoplasmic (GPD1, P21695); Phosphatidylglycerophosphatase and protein-tyrosine phosphatase 1 (PTPMT1, Q8WUK0); 1-acyl-sn-glycerol-3-phosphate acyltransferase epsilon (AGPAT5, Q9NUQ2)

## Metabolites
CDP-DG(i-13:0/18:2(9Z,11Z)); CDP-DG(i-13:0/i-24:0); CL(i-13:0/i-24:0/i-13:0/18:2(9Z,11Z)); Coenzyme A; Cytidine monophosphate; Cytidine triphosphate; Dihydroxyacetone phosphate; Glycerol 3-phosphate; Hydrogen Ion; Isotetracosanoyl-CoA; Isotridecanoyl-CoA; LPA(i-13:0/0:0); NAD; NADH; PA(i-13:0/i-24:0); PG(i-13:0/i-24:0); PGP(i-13:0/i-24:0); Phosphate; Pyrophosphate; Water

## Steps
1. NADH + Dihydroxyacetone phosphate + Hydrogen Ion => NAD + Glycerol 3-phosphate; catalysed by Glycerol-3-phosphate dehydrogenase [NAD(+)], cytoplasmic (GPD1)
2. Isotridecanoyl-CoA + Glycerol 3-phosphate => Coenzyme A + LPA(i-13:0/0:0); catalysed by Glycerol-3-phosphate acyltransferase 1, mitochondrial (GPAM)
3. Isotetracosanoyl-CoA + LPA(i-13:0/0:0) => Coenzyme A + PA(i-13:0/i-24:0); catalysed by 1-acyl-sn-glycerol-3-phosphate acyltransferase epsilon (AGPAT5)
4. Cytidine triphosphate + PA(i-13:0/i-24:0) => CDP-DG(i-13:0/i-24:0) + Pyrophosphate; catalysed by Phosphatidate cytidylyltransferase 2 (CDS2); EC 2.7.7.41
5. CDP-DG(i-13:0/i-24:0) + Glycerol 3-phosphate => Cytidine monophosphate + PGP(i-13:0/i-24:0); catalysed by CDP-diacylglycerol--glycerol-3-phosphate 3-phosphatidyltransferase, mitochondrial (PGS1); EC 2.7.8.5
6. Water + PGP(i-13:0/i-24:0) => PG(i-13:0/i-24:0) + Phosphate; catalysed by Phosphatidylglycerophosphatase and protein-tyrosine phosphatase 1 (PTPMT1)
7. PG(i-13:0/i-24:0) + CDP-DG(i-13:0/18:2(9Z,11Z)) => Cytidine monophosphate + CL(i-13:0/i-24:0/i-13:0/18:2(9Z,11Z)); catalysed by Cardiolipin synthase (CRLS1)

## Linked pathways
Glycolysis via Dihydroxyacetone phosphate

## References
PMID 16678169, PMID 21173190, PMID 22409430, PMID 18238778, PMID 16460752, PMID 24549054, PMID 7772607, PMID 14702039, PMID 17974005